Pathway: beta-Alanine metabolism - Arthrobacter sp. 24S4-2
KEGG pathway artz00410
Organism: Arthrobacter sp. 24S4-2 (Prokaryotes > Bacteria > Actinomycetota > Arthrobacter)
Derived from the reference map by orthology, which does not show that the pathway is active here.
Only part of this genome's gene assignments is listed here.
Class: Metabolism > Metabolism of other amino acids

Reactions:
Propenoyl-CoA <=> 3-Hydroxypropionyl-CoA. 3-Hydroxypropionyl-CoA <=> Propenoyl-CoA + H2O (R03045, EC 4.2.1.17). Catalysed by enoyl-CoA hydratase: FCN77_02690.
beta-Alanine <=> 3-Oxopropanoate. beta-Alanine + 2-Oxoglutarate <=> 3-Oxopropanoate + L-Glutamate (R00908, EC 2.6.1.19, 2.6.1.55). Catalysed by 4-aminobutyrate aminotransferase / (S)-3-amino-2-methylpropionate transaminase / 5-aminovalerate transaminase: gabT (FCN77_19605); taurine---2-oxoglutarate transaminase: FCN77_03655.
beta-Alanine => Pantothenate. ATP + (R)-Pantoate + beta-Alanine <=> AMP + Diphosphate + Pantothenate (R02473, EC 6.3.2.1). Catalysed by pantoate--beta-alanine ligase: FCN77_00875.
L-Aspartate => beta-Alanine. L-Aspartate <=> beta-Alanine + CO2 (R00489, EC 4.1.1.15). Catalysed by glutamate decarboxylase: FCN77_00980.
1,3-Diaminopropane => 3-Aminopropanal. 1,3-Diaminopropane + Oxygen + H2O <=> 3-Aminopropanal + Ammonia + Hydrogen peroxide (R03139, EC 1.4.3.21). Catalysed by primary-amine oxidase: FCN77_09850, FCN77_22130.
